ecoli_WT_Glc (lasillje/MSC-Thermo), a genome-scale metabolic model of an organism or community that the file does not name: subsystems with one or two reactions
The model file names no subsystems; reactions are grouped by the subsystem or pathway that their identifiers have in BiGG, VMH, KEGG or MetaCyc, so a group may be only a fragment of its pathway.

ROS Detoxification
- 2 Hydrogen peroxide → 2 H2O + O2 in the cytosol. Catalase (EC 1.11.1.21, 1.11.1.6), no gene assigned.

Cysteine Metabolism
- Hydrogen sulfide + 0.0339462 H+ + Acetyl-CoA + ser-L ⇌ Acetate + cys-L + CoA in the cytosol. Cysteine synthase (EC 2.5.1.47, 2.5.1.65), no gene assigned.

Fatty Acid Metabolism
- ATP C10H12N5O13P3 + 7 CoA + 6 FAD + 6 H2O + 6 NAD+ + Tetradecanoate (n-C14:0) ⇌ 7 Acetyl-CoA + AMP C10H12N5O7P + 6 FADH2 + 6 NADH + Diphosphate + 0.88946 H+ in the cytosol. Fatty acid oxidation (tetradecanoate), no gene assigned.
- ATP C10H12N5O13P3 + 8 CoA + 7 FAD + 7 H2O + Hexadecanoate (n-C16:0) + 7 NAD+ ⇌ 8 Acetyl-CoA + AMP C10H12N5O7P + 7 FADH2 + 7 NADH + Diphosphate + 0.88946 H+ in the cytosol. Fatty acid oxidation (n-C16:0), no gene assigned.

Galactose metabolism
- D-Glucose 1-phosphate + UTP C9H11N2O15P3 + 0.11054 H+ ⇌ Diphosphate + UDPglucose in the cytosol. GALU, no gene assigned.

Methylglyoxal Metabolism
- H2O + Dihydroxyacetone phosphate ⇌ lac-D + 1 H+ + Phosphate in the cytosol. Hydroxyacylglutathione hydrolase (EC 3.1.2.6), no gene assigned.

Glycerophospholipid metabolism
- Glycerophosphoglycerol + 2 H2O + 0.02 pgEC ⇌ Glycerol + Glycerol 3-phosphate + 2 H+ + 0.02 agpgEC + 0.36 Hexadecanoate (n-C16:0) + 0.07 Hexadecenoate (n-C16:1) + 0.5 Octadecenoate (n-C18:1) + 0.02 Tetradecanoate (n-C14:0) + 0.05 Tetradecenoate (n-C14:1) in the cytosol. Glycerophosphodiester phosphodiesterase (Glycerophosphoglycerol) (EC 3.1.4.46), no gene assigned.

Glycine and Serine Metabolism
- 3-Phospho-D-glycerate + NAD+ + 1 H2O + glu-L ⇌ NADH + 1.16806 H+ + 1 Phosphate + 1 ser-L + 2-Oxoglutarate in the cytosol. Phosphoglycerate dehydrogenase (EC 1.1.1.95), no gene assigned.

Histidine metabolism
- ATP C10H12N5O13P3 + Alpha-D-Ribose 5-phosphate ⇌ AMP C10H12N5O7P + 5-Phospho-alpha-D-ribose 1-diphosphate + H+ in the cytosol. Phosphoribosylpyrophosphate synthetase (EC 2.7.6.1), no gene assigned.

Starch and sucrose metabolism
- 2 glc-D → H2O + Trehalose in the extracellular space. Alpha,alpha-trehalase (EC 3.2.1.28), no gene assigned.

Amino acids and related molecules
- cys-L + H2O ⇌ Hydrogen sulfide + Ammonia + Pyruvate + 0.973825 H+ in the cytosol. Tryptophanase  L cysteine (EC 4.4.1.1, 4.4.1.28, 4.4.1.8), no gene assigned.

Glyoxylate and dicarboxylate metabolism
- 2-Hydroxy-3-oxopropanoate + NADH + H+ ⇌ (R)-Glycerate + NAD+ in the cytosol. TRSAR, no gene assigned.

Valine, leucine, and isoleucine metabolism
- 2-Oxoglutarate + val-L ⇌ 3-Methyl-2-oxobutanoate + glu-L in the cytosol. Valine transaminase (EC 2.6.1.42, 2.6.1.6), no gene assigned.

ARG transport
- arg-L [extracellular space] + Ornithine [cytosol] ⇌ arg-L [cytosol] + Ornithine [extracellular space]. Arginine/ornithine antiporter, no gene assigned.

Putative Transporters
- 4-Aminobutanoate [cytosol] + glu-L [extracellular space] + H+ [extracellular space] ⇌ 4-Aminobutanoate [extracellular space] + glu-L [cytosol] + H+ [cytosol]. 4-aminobutyrate/glutamate antiport, no gene assigned.

Energy Metabolism
- Hydrogen [extracellular space] + Menaquinone 8 [cytosol] + 2 H+ [cytosol] + 2 charge [cytosol] ⇌ Menaquinol 8 [cytosol] + 2 H+ [extracellular space] + 2 charge [extracellular space]. Hydrogenase (menaquinone8: 2 protons), no gene assigned.

Oxidoreduction of electron transfer metabolites
- NADH [cytosol] + Ubiquinone-8 [cytosol] + 2.5 H+ [cytosol] + 1.5 charge [cytosol] → NAD+ [cytosol] + Ubiquinol-8 [cytosol] + 1.5 H+ [extracellular space] + 1.5 charge [extracellular space]. NADH dehydrogenase (ubiquinone-8 & 3.5 protons) (EC 1.6.5.3), no gene assigned.

ORN transport
- Ornithine [extracellular space] + 2 ATP C10H12N5O13P3 [cytosol] + 2 H2O [cytosol] + H+ [cytosol] + 2 charge [cytosol] → Ornithine [cytosol] + 2 ADP C10H12N5O10P2 [cytosol] + 2 Phosphate [cytosol] + 3 H+ [extracellular space] + 2 charge [extracellular space]. Ornithine transport via ABC system (EC 3.6.3.21), no gene assigned.

SUCC transport
- Succinate [cytosol] + 2 ADP C10H12N5O10P2 [cytosol] + 2 Phosphate [cytosol] + 4 H+ [extracellular space] + 6 charge [extracellular space] → Succinate [extracellular space] + 2 ATP C10H12N5O13P3 [cytosol] + 2 H2O [cytosol] + 2 H+ [cytosol] + 6 charge [cytosol]. Succinate transport via ABC system, no gene assigned.

FUM transport
- Fumarate [cytosol] + Succinate [extracellular space] → Fumarate [extracellular space] + Succinate [cytosol]. Succinate:fumarate antiporter, no gene assigned.